One subsystem of AGORA 1.03 Prevotella enoeca JCM 12259, a genome-scale metabolic model of Prevotella enoeca JCM 12259: 5 reactions and 8 genes.

- D-Glutamate <-> L-glutamate(1-) in the cytosol. glutamate racemase (EC 5.1.1.3), encoded by g.242258.CDS.368.
- ATP + L-glutamate(1-) + Ammonium -> ADP + L-glutamine + H+ + phosphate in the cytosol. Glutamine Synthetase (EC 6.3.1.2), encoded by g.242258.CDS.2498.
- L-glutamine + H2O -> L-glutamate(1-) + Ammonium in the cytosol. glutaminase (EC 1.4.1.13, 1.4.7.1, 3.5.1.2), encoded by g.242258.CDS.1142.
- L-glutamate(1-) + H2O + NADP+ <-> 2-Oxoglutarate + H+ + NADPH + Ammonium in the cytosol. glutamate dehydrogenase (NADP) (EC 1.4.1.13, 1.4.1.3, 1.4.1.4), encoded by g.242258.CDS.782.
- 2 L-glutamate(1-) + NADP+ <-> 2-Oxoglutarate + L-glutamine + H+ + NADPH in the cytosol. L-Glutamate:NADP+ oxidoreductase (transaminating), encoded by (g.242258.CDS.1551 or g.242258.CDS.479) and (g.242258.CDS.1354 or g.242258.CDS.1479).

Genes: g.242258.CDS.2498, g.242258.CDS.782, g.242258.CDS.1142, g.242258.CDS.1551, g.242258.CDS.479, g.242258.CDS.1354, g.242258.CDS.1479, g.242258.CDS.368

Subsystem: Glutamate metabolism